Mergem of Model Exported from COBRA Toolbox translated to bigg (mergem v1.1.0) (felipeg210303/GEMcompare): Inorganic Ion Transport and Metabolism
Organism: an organism or community that the file does not name
6 reactions.
The model file names no subsystems; reactions are grouped by the subsystem or pathway that their identifiers have in BiGG, VMH, KEGG or MetaCyc, so a group may be only a fragment of its pathway.

1. FMN dependent monooxygenase  butanesulfonate (FDMO2), EC 1.14.14.34, 1.14.14.5, 1.14.14.
   Butanesulfonate + Flavin mononucleotide reduced + O2 => Butanal + FMN + H2O + H+ + Sulfite  (cytoplasm)

2. FMN dependent monooxygenase  taurine (FDMO4), EC 1.14.14.5
   Flavin mononucleotide reduced + O2 + Taurine => Aminoacetaldehyde + FMN + H2O + H+ + Sulfite  (cytoplasm)

3. FMN dependent monooxygenase  isethionate (FDMO6)
   Flavin mononucleotide reduced + Isethionate + O2 => FMN + Glycolaldehyde + H2O + H+ + Sulfite  (cytoplasm)

4. FmnRD dependent monooxygenase  methanesulfonate (FDMO), EC 1.14.14.5
   Flavin mononucleotide reduced + Methanesulfonate + O2 => Formaldehyde + FMN + H2O + H+ + Sulfite  (cytoplasm)

5. Nitrate transport in via nitrite antiport (R_NO3t7pp)
   Nitrite [cytoplasm] + Nitrate [extracellular space] => Nitrite [extracellular space] + Nitrate [cytoplasm]

6. Iron (II) transport via ABC system (FE2abcpp)
   ATP [cytoplasm] + Fe2+ [extracellular space] + H2O [cytoplasm] => ADP [cytoplasm] + Fe2+ [cytoplasm] + H+ [cytoplasm] + Phosphate [cytoplasm]